# beta-Alanine metabolism - Arthrobacter sp. FB24
KEGG pathway art00410
Organism: Arthrobacter sp. FB24 (Prokaryotes > Bacteria > Actinomycetota > Arthrobacter)
The steps and any description are KEGG's general ones. This genome's genes are matched to them by orthology.
Class: Metabolism > Metabolism of other amino acids

## Reactions
- Propanoyl-CoA <=> Propenoyl-CoA. Propanoyl-CoA + Oxygen <=> Propenoyl-CoA + Hydrogen peroxide (R12356, EC 1.3.3.6). Catalysed by acyl-CoA oxidase: Arth_2142.
- Propenoyl-CoA <=> 3-Hydroxypropionyl-CoA. 3-Hydroxypropionyl-CoA <=> Propenoyl-CoA + H2O (R03045, EC 4.2.1.17). Catalysed by enoyl-CoA hydratase: Arth_0423.
- 3-Oxopropanoate => Acetyl-CoA. 3-Oxopropanoate + CoA + NAD+ <=> Acetyl-CoA + CO2 + NADH + H+ (R00705, EC 1.2.1.18, 1.2.1.27). Catalysed by malonate-semialdehyde dehydrogenase (acetylating) / methylmalonate-semialdehyde dehydrogenase: Arth_0420, Arth_0823, Arth_1323.
- 3-Oxopropanoate => Acetyl-CoA. 3-Oxopropanoate + CoA + NADP+ <=> Acetyl-CoA + CO2 + NADPH + H+ (R00706, EC 1.2.1.18). Catalysed by malonate-semialdehyde dehydrogenase (acetylating) / methylmalonate-semialdehyde dehydrogenase: Arth_0420, Arth_0823, Arth_1323.
- beta-Alanine <=> 3-Oxopropanoate. beta-Alanine + 2-Oxoglutarate <=> 3-Oxopropanoate + L-Glutamate (R00908, EC 2.6.1.19, 2.6.1.55). Catalysed by 4-aminobutyrate aminotransferase: Arth_1757; 4-aminobutyrate aminotransferase / (S)-3-amino-2-methylpropionate transaminase / 5-aminovalerate transaminase: Arth_3094; taurine---2-oxoglutarate transaminase: Arth_3118.
- beta-Alanine => Pantothenate. ATP + (R)-Pantoate + beta-Alanine <=> AMP + Diphosphate + Pantothenate (R02473, EC 6.3.2.1). Catalysed by pantoate--beta-alanine ligase: Arth_0160.
- L-Aspartate => beta-Alanine. L-Aspartate <=> beta-Alanine + CO2 (R00489, EC 4.1.1.11). Catalysed by aspartate 1-decarboxylase: Arth_3887.
- 5,6-Dihydrouracil <=> 3-Ureidopropionate. 5,6-Dihydrouracil + H2O <=> 3-Ureidopropionate (R02269, EC 3.5.2.2). Catalysed by dihydropyrimidinase: Arth_4066.
- 3-Aminopropanal => beta-Alanine. 3-Aminopropanal + NAD+ + H2O <=> beta-Alanine + NADH + H+ (R00904, EC 1.2.1.3). Catalysed by aldehyde dehydrogenase (NAD+): Arth_1894, Arth_2001, Arth_2364, Arth_3592.
- 4-Aminobutyraldehyde => 4-Aminobutanoate. 4-Aminobutyraldehyde + NAD+ + H2O <=> 4-Aminobutanoate + NADH + H+ (R02549, EC 1.2.1.3). Catalysed by aldehyde dehydrogenase (NAD+): Arth_1894, Arth_2001, Arth_2364, Arth_3592.
- 1,3-Diaminopropane => 3-Aminopropanal. 1,3-Diaminopropane + Oxygen + H2O <=> 3-Aminopropanal + Ammonia + Hydrogen peroxide (R03139, EC 1.4.3.21). Catalysed by primary-amine oxidase: Arth_3502.
